One subsystem of L_lactis_310 (DriesClose/Validation-PaRMMoSaHN), a genome-scale metabolic model of an organism or community that the file does not name: 5 reactions and 4 genes.

1. N-Acetyl-D-glucosamine-6-phosphate amidohydrolase, EC 3.5.1.25, 3.5.1.80
   H2O + N-Acetyl-D-glucosamine 6-phosphate -> Acetate + D-Glucosamine phosphate  (cytosol)
   Genes: MAHDIM_07595

2. N-Acetyl-D-galactosamine 6-phosphate amidohydrolase, EC 3.5.1.25, 3.5.1.80
   H2O + N-Acetyl-D-galactosamine 6-phosphate <-> Acetate + D-Galactosamine 6-phosphate  (cytosol)
   Genes: MAHDIM_07595

3. rxn11877, EC 5.3.1.-
   H2O + D-Galactosamine 6-phosphate -> H+ + NH3 + D-Tagatose 6-phosphate  (cytosol)
   Genes: MAHDIM_07595

4. ATP:D-tagatose-6-phosphate 1-phosphotransferase, EC 2.7.1.11
   ATP + D-Tagatose 6-phosphate -> H+ + ADP + D-Tagatose 1,6-biphosphate  (cytosol)
   Genes: MAHDIM_05885 or MAHDIM_07590

5. D-tagatose 1,6-bisphosphate D-glyceraldehyde-3-phosphate-lyase (glycerone-phosphate-forming), EC 4.1.2.40
   D-Tagatose 1,6-biphosphate <-> Glycerone-phosphate + Glyceraldehyde3-phosphate  (cytosol)
   Genes: MAHDIM_11065

Genes: MAHDIM_11065, MAHDIM_07595, MAHDIM_05885, MAHDIM_07590

Subsystem: D-galactosamine and N-acetyl-D-galactosamine degradation